33959.508 (emmamglass/ProbioticsAndWomensHealth): Glutathione metabolism
Organism: Lactobacillus johnsonii
3 reactions and 5 genes.
The model file names no subsystems; reactions are grouped by the subsystem or pathway that their identifiers have in BiGG, VMH, KEGG or MetaCyc, so a group may be only a fragment of its pathway.
The model names genes by KEGG entries, such as ljo:LJ_0042. These are probably homologs, not this organism's own genes.

- Oxidized glutathione + NADPH + H+ <-> 2 GSH + NADP in the cytosol. Glutathione Reductase (Nadph) (EC 1.6.4.2, 1.8.1.7), encoded by ljo:LJ_0042 or llm:llmg_2331.
- R-S-Cysteinylglycine + H2O <-> R-S-Alanine + Glycine in the cytosol. Cytosol Aminopeptidase (EC 3.4.11.1, 3.4.11.2, 3.4.11.23), encoded by lga:LGAS_0439 or ljn:T285_03375 or tav:G4V39_07670.
- Cys-Gly + H2O <-> Glycine + L-Cysteine in the cytosol. L-cysteinylglycine dipeptidase (EC 3.4.11.1, 3.4.11.2, 3.4.11.23), encoded by lga:LGAS_0439 or ljn:T285_03375 or tav:G4V39_07670.